One subsystem of AGORA2 Ureaplasma urealyticum serovar 4 str ATCC 27816, a genome-scale metabolic model of Ureaplasma urealyticum serovar 4 str ATCC 27816, version 2.01: 4 reactions and 7 genes.

1. Adenine Phosphoribosyltransferase, EC 2.4.2.7, 2.4.2.8
   Adenine + 5-Phospho-alpha-D-ribose 1-diphosphate -> AMP + Diphosphate  (cytosol)
   Genes: UUR4_RS01870 or UUR4_RS01930 or WP_004025673.1 or WP_004026427.1
   Rhea 16612; KEGG R00190; MetaNetX MNXR95482

2. Guanine Phosphoribosyltransferase, EC 2.4.2.22, 2.4.2.7, 2.4.2.8
   Guanine + 5-Phospho-alpha-D-ribose 1-diphosphate -> GMP + Diphosphate  (cytosol)
   Genes: UUR4_RS00580
   Rhea 25427; KEGG R01229; MetaNetX MNXR100409

3. Hypoxanthine Phosphoribosyltransferase (Hypoxanthine), EC 2.4.2.8
   Hypoxanthine + 5-Phospho-alpha-D-ribose 1-diphosphate -> IMP + Diphosphate  (cytosol)
   Genes: UUR4_RS00580
   Rhea 17976; KEGG R01132; MetaNetX MNXR100752

4. uracil phosphoribosyltransferase, EC 2.4.2.9
   5-Phospho-alpha-D-ribose 1-diphosphate + uracil -> Diphosphate + UMP  (cytosol)
   Genes: (UUR4_RS00485 or WP_004026150.1) and unknown gene
   KEGG R00966; MetaNetX MNXR105142

Subsystem: Nucleotide salvage pathway